A KEGG organism pathway
Organism: Streptomyces sp. Sge12 (Prokaryotes > Bacteria > Actinomycetota > Streptomyces)
Genes are placed on KEGG's reference pathway by orthology. The organism may not use every step.
Only part of this genome's gene assignments is listed here.

## Reactions
alpha-D-Glucose => alpha-D-Glucose 6-phosphate. ATP + alpha-D-Glucose <=> ADP + alpha-D-Glucose 6-phosphate (R01786, EC 2.7.1.2). Catalysed by glucokinase: B6R96_25385.
D-Fructose 6-phosphate => D-Fructose 1,6-bisphosphate. ATP + D-Fructose 6-phosphate <=> ADP + D-Fructose 1,6-bisphosphate (R00756, EC 2.7.1.11). Catalysed by ATP-dependent phosphofructokinase / diphosphate-dependent phosphofructokinase: B6R96_11445.
D-Glyceraldehyde 3-phosphate <=> 3-Phospho-D-glyceroyl phosphate. D-Glyceraldehyde 3-phosphate + Orthophosphate + NAD+ <=> 3-Phospho-D-glyceroyl phosphate + NADH + H+ (R01061, EC 1.2.1.12). Catalysed by glyceraldehyde 3-phosphate dehydrogenase (phosphorylating): B6R96_35305.
beta-D-Glucose => beta-D-Glucose 6-phosphate. ATP + beta-D-Glucose <=> ADP + beta-D-Glucose 6-phosphate (R01600, EC 2.7.1.2). Catalysed by glucokinase: B6R96_25385.
D-Fructose 6-phosphate <=> D-Fructose 1,6-bisphosphate. Diphosphate + D-Fructose 6-phosphate <=> Orthophosphate + D-Fructose 1,6-bisphosphate (R00764, EC 2.7.1.90). Catalysed by ATP-dependent phosphofructokinase / diphosphate-dependent phosphofructokinase: B6R96_11445.
Acetyl-CoA => Acetate. ATP + Acetate + CoA <=> ADP + Acetyl-CoA + Orthophosphate (R00229, EC 6.2.1.13). Catalysed by acetate---CoA ligase (ADP-forming): B6R96_20295.
Acetaldehyde <=> Acetate. Acetaldehyde + NAD+ + H2O <=> Acetate + NADH + H+ (R00710, EC 1.2.1.3). Catalysed by aldehyde dehydrogenase (NAD+): B6R96_14005, B6R96_16500, B6R96_31220.
Acetaldehyde <=> Acetate. Acetaldehyde + NADP+ + H2O <=> Acetate + NADPH + H+ (R00711, EC 1.2.1.-). Catalysed by aldehyde dehydrogenase: B6R96_30970.

This pathway is Glycolysis / Gluconeogenesis - Streptomyces sp. Sge12.
KEGG pathway stsg00010
Class: Metabolism > Carbohydrate metabolism

Glycolysis is the process of converting glucose into pyruvate and generating small amounts of ATP (energy) and NADH (reducing power). It is a central pathway that produces important precursor metabolites: six-carbon compounds of glucose-6P and fructose-6P and three-carbon compounds of glycerone-P, glyceraldehyde-3P, glycerate-3P, phosphoenolpyruvate, and pyruvate. Acetyl-CoA, another important precursor metabolite, is produced by oxidative decarboxylation of pyruvate. When the enzyme genes of this pathway are examined in completely sequenced genomes, the reaction steps of three-carbon compounds from glycerone-P to pyruvate form a conserved core module, which is found in almost all organisms and which sometimes contains operon structures in bacterial genomes. Gluconeogenesis is a synthesis pathway of glucose from noncarbohydrate precursors. It is essentially a reversal of glycolysis with minor variations of alternative paths.

## Modules complete in this genome
Glycolysis, core module involving three-carbon compounds (M00002)
Gluconeogenesis, oxaloacetate => fructose-6P (M00003)
Glycolysis (Embden-Meyerhof pathway), glucose => pyruvate (M00001)
